One subsystem of Skeletal Muscle ['T1(81365)'] (ACabbia/tissueModels-distance), a genome-scale metabolic model of an organism or community that the file does not name: 29 reactions and 23 genes (part 1 of 2).
The model file names no subsystems; reactions are grouped by the subsystem or pathway that their identifiers have in BiGG, VMH, KEGG or MetaCyc, so a group may be only a fragment of its pathway.

reaction | equation | compartment | EC | gene rule | PMID
N-acetyl-glucosamine lysosomal efflux | aldehydo-N-acetyl-D-glucosamine [lysosome] → aldehydo-N-acetyl-D-glucosamine [cytoplasm] | several | - | - | -
N-acetylneuraminate transport into lysososme | N-acetylneuraminate [cytoplasm] + H+ [cytoplasm] ⇌ N-acetylneuraminate [lysosome] + H+ [lysosome] | several | - | HGNC:10933 | -
V-type ATPase, H+ transporting, lysosomal | ATP(4-) [cytoplasm] + H2O [cytoplasm] → ADP(3-) [cytoplasm] + H+ [lysosome] + phosphate [cytoplasm] | several | 3.6.3.14 | (HGNC:11647 and HGNC:13527 and HGNC:13724 and HGNC:16832 and HGNC:18125 and HGNC:18264 and HGNC:18265 and HGNC:18303 and HGNC:851 and HGNC:853 and HGNC:855 and HGNC:861 and HGNC:863) or (HGNC:11647 and HGNC:13527 and HGNC:13724 and HGNC:16832 and HGNC:18125 and HGNC:18264 and HGNC:18265 and HGNC:18303 and HGNC:851 and HGNC:854 and HGNC:855 and HGNC:861 and HGNC:863) or (HGNC:11647 and HGNC:13527 and HGNC:13724 and HGNC:16832 and HGNC:18125 and HGNC:18264 and HGNC:18303 and HGNC:851 and HGNC:853 and HGNC:855 and HGNC:861 and HGNC:862 and HGNC:863) or (HGNC:11647 and HGNC:13527 and HGNC:13724 and HGNC:16832 and HGNC:18125 and HGNC:18264 and HGNC:18303 and HGNC:851 and HGNC:853 and HGNC:855 and HGNC:861 and HGNC:863 and HGNC:864) or (HGNC:11647 and HGNC:13527 and HGNC:13724 and HGNC:16832 and HGNC:18125 and HGNC:18264 and HGNC:18303 and HGNC:851 and HGNC:854 and HGNC:855 and HGNC:861 and HGNC:862 and HGNC:863) or (HGNC:11647 and HGNC:13527 and HGNC:13724 and HGNC:16832 and HGNC:18125 and HGNC:18264 and HGNC:18303 and HGNC:851 and HGNC:854 and HGNC:855 and HGNC:861 and HGNC:863 and HGNC:864) or (HGNC:11647 and HGNC:13527 and HGNC:13724 and HGNC:16832 and HGNC:18125 and HGNC:18265 and HGNC:18303 and HGNC:851 and HGNC:853 and HGNC:855 and HGNC:856 and HGNC:861 and HGNC:863) or (HGNC:11647 and HGNC:13527 and HGNC:13724 and HGNC:16832 and HGNC:18125 and HGNC:18265 and HGNC:18303 and HGNC:851 and HGNC:854 and HGNC:855 and HGNC:856 and HGNC:861 and HGNC:863) or (HGNC:11647 and HGNC:13527 and HGNC:13724 and HGNC:16832 and HGNC:18125 and HGNC:18303 and HGNC:851 and HGNC:853 and HGNC:855 and HGNC:856 and HGNC:861 and HGNC:862 and HGNC:863) or (HGNC:11647 and HGNC:13527 and HGNC:13724 and HGNC:16832 and HGNC:18125 and HGNC:18303 and HGNC:851 and HGNC:853 and HGNC:855 and HGNC:856 and HGNC:861 and HGNC:863 and HGNC:864) or (HGNC:11647 and HGNC:13527 and HGNC:13724 and HGNC:16832 and HGNC:18125 and HGNC:18303 and HGNC:851 and HGNC:854 and HGNC:855 and HGNC:856 and HGNC:861 and HGNC:862 and HGNC:863) or (HGNC:11647 and HGNC:13527 and HGNC:13724 and HGNC:16832 and HGNC:18125 and HGNC:18303 and HGNC:851 and HGNC:854 and HGNC:855 and HGNC:856 and HGNC:861 and HGNC:863 and HGNC:864) or (HGNC:11647 and HGNC:13527 and HGNC:13724 and HGNC:16832 and HGNC:18264 and HGNC:18265 and HGNC:18303 and HGNC:851 and HGNC:853 and HGNC:855 and HGNC:857 and HGNC:861 and HGNC:863) or (HGNC:11647 and HGNC:13527 and HGNC:13724 and HGNC:16832 and HGNC:18264 and HGNC:18265 and HGNC:18303 and HGNC:851 and HGNC:854 and HGNC:855 and HGNC:857 and HGNC:861 and HGNC:863) or (HGNC:11647 and HGNC:13527 and HGNC:13724 and HGNC:16832 and HGNC:18264 and HGNC:18303 and HGNC:851 and HGNC:853 and HGNC:855 and HGNC:857 and HGNC:861 and HGNC:862 and HGNC:863) or (HGNC:11647 and HGNC:13527 and HGNC:13724 and HGNC:16832 and HGNC:18264 and HGNC:18303 and HGNC:851 and HGNC:853 and HGNC:855 and HGNC:857 and HGNC:861 and HGNC:863 and HGNC:864) or (HGNC:11647 and HGNC:13527 and HGNC:13724 and HGNC:16832 and HGNC:18264 and HGNC:18303 and HGNC:851 and HGNC:854 and HGNC:855 and HGNC:857 and HGNC:861 and HGNC:862 and HGNC:863) or (HGNC:11647 and HGNC:13527 and HGNC:13724 and HGNC:16832 and HGNC:18264 and HGNC:18303 and HGNC:851 and HGNC:854 and HGNC:855 and HGNC:857 and HGNC:861 and HGNC:863 and HGNC:864) or (HGNC:11647 and HGNC:13527 and HGNC:13724 and HGNC:16832 and HGNC:18265 and HGNC:18303 and HGNC:851 and HGNC:853 and HGNC:855 and HGNC:856 and HGNC:857 and HGNC:861 and HGNC:863) or (HGNC:11647 and HGNC:13527 and HGNC:13724 and HGNC:16832 and HGNC:18265 and HGNC:18303 and HGNC:851 and HGNC:854 and HGNC:855 and HGNC:856 and HGNC:857 and HGNC:861 and HGNC:863) or (HGNC:11647 and HGNC:13527 and HGNC:13724 and HGNC:16832 and HGNC:18303 and HGNC:851 and HGNC:853 and HGNC:855 and HGNC:856 and HGNC:857 and HGNC:861 and HGNC:862 and HGNC:863) or (HGNC:11647 and HGNC:13527 and HGNC:13724 and HGNC:16832 and HGNC:18303 and HGNC:851 and HGNC:853 and HGNC:855 and HGNC:856 and HGNC:857 and HGNC:861 and HGNC:863 and HGNC:864) or (HGNC:11647 and HGNC:13527 and HGNC:13724 and HGNC:16832 and HGNC:18303 and HGNC:851 and HGNC:854 and HGNC:855 and HGNC:856 and HGNC:857 and HGNC:861 and HGNC:862 and HGNC:863) or (HGNC:11647 and HGNC:13527 and HGNC:13724 and HGNC:16832 and HGNC:18303 and HGNC:851 and HGNC:854 and HGNC:855 and HGNC:856 and HGNC:857 and HGNC:861 and HGNC:863 and HGNC:864) or (HGNC:11647 and HGNC:13527 and HGNC:16832 and HGNC:18125 and HGNC:18264 and HGNC:18265 and HGNC:18266 and HGNC:18303 and HGNC:851 and HGNC:853 and HGNC:855 and HGNC:861 and HGNC:863) or (HGNC:11647 and HGNC:13527 and HGNC:16832 and HGNC:18125 and HGNC:18264 and HGNC:18265 and HGNC:18266 and HGNC:18303 and HGNC:851 and HGNC:854 and HGNC:855 and HGNC:861 and HGNC:863) or (HGNC:11647 and HGNC:13527 and HGNC:16832 and HGNC:18125 and HGNC:18264 and HGNC:18266 and HGNC:18303 and HGNC:851 and HGNC:853 and HGNC:855 and HGNC:861 and HGNC:862 and HGNC:863) or (HGNC:11647 and HGNC:13527 and HGNC:16832 and HGNC:18125 and HGNC:18264 and HGNC:18266 and HGNC:18303 and HGNC:851 and HGNC:853 and HGNC:855 and HGNC:861 and HGNC:863 and HGNC:864) or (HGNC:11647 and HGNC:13527 and HGNC:16832 and HGNC:18125 and HGNC:18264 and HGNC:18266 and HGNC:18303 and HGNC:851 and HGNC:854 and HGNC:855 and HGNC:861 and HGNC:862 and HGNC:863) or (HGNC:11647 and HGNC:13527 and HGNC:16832 and HGNC:18125 and HGNC:18264 and HGNC:18266 and HGNC:18303 and HGNC:851 and HGNC:854 and HGNC:855 and HGNC:861 and HGNC:863 and HGNC:864) or (HGNC:11647 and HGNC:13527 and HGNC:16832 and HGNC:18125 and HGNC:18265 and HGNC:18266 and HGNC:18303 and HGNC:851 and HGNC:853 and HGNC:855 and HGNC:856 and HGNC:861 and HGNC:863) or (HGNC:11647 and HGNC:13527 and HGNC:16832 and HGNC:18125 and HGNC:18265 and HGNC:18266 and HGNC:18303 and HGNC:851 and HGNC:854 and HGNC:855 and HGNC:856 and HGNC:861 and HGNC:863) or (HGNC:11647 and HGNC:13527 and HGNC:16832 and HGNC:18125 and HGNC:18266 and HGNC:18303 and HGNC:851 and HGNC:853 and HGNC:855 and HGNC:856 and HGNC:861 and HGNC:862 and HGNC:863) or (HGNC:11647 and HGNC:13527 and HGNC:16832 and HGNC:18125 and HGNC:18266 and HGNC:18303 and HGNC:851 and HGNC:853 and HGNC:855 and HGNC:856 and HGNC:861 and HGNC:863 and HGNC:864) or (HGNC:11647 and HGNC:13527 and HGNC:16832 and HGNC:18125 and HGNC:18266 and HGNC:18303 and HGNC:851 and HGNC:854 and HGNC:855 and HGNC:856 and HGNC:861 and HGNC:862 and HGNC:863) or (HGNC:11647 and HGNC:13527 and HGNC:16832 and HGNC:18125 and HGNC:18266 and HGNC:18303 and HGNC:851 and HGNC:854 and HGNC:855 and HGNC:856 and HGNC:861 and HGNC:863 and HGNC:864) or (HGNC:11647 and HGNC:13527 and HGNC:16832 and HGNC:18264 and HGNC:18265 and HGNC:18266 and HGNC:18303 and HGNC:851 and HGNC:853 and HGNC:855 and HGNC:857 and HGNC:861 and HGNC:863) or (HGNC:11647 and HGNC:13527 and HGNC:16832 and HGNC:18264 and HGNC:18265 and HGNC:18266 and HGNC:18303 and HGNC:851 and HGNC:854 and HGNC:855 and HGNC:857 and HGNC:861 and HGNC:863) or (HGNC:11647 and HGNC:13527 and HGNC:16832 and HGNC:18264 and HGNC:18266 and HGNC:18303 and HGNC:851 and HGNC:853 and HGNC:855 and HGNC:857 and HGNC:861 and HGNC:862 and HGNC:863) or (HGNC:11647 and HGNC:13527 and HGNC:16832 and HGNC:18264 and HGNC:18266 and HGNC:18303 and HGNC:851 and HGNC:853 and HGNC:855 and HGNC:857 and HGNC:861 and HGNC:863 and HGNC:864) or (HGNC:11647 and HGNC:13527 and HGNC:16832 and HGNC:18264 and HGNC:18266 and HGNC:18303 and HGNC:851 and HGNC:854 and HGNC:855 and HGNC:857 and HGNC:861 and HGNC:862 and HGNC:863) or (HGNC:11647 and HGNC:13527 and HGNC:16832 and HGNC:18264 and HGNC:18266 and HGNC:18303 and HGNC:851 and HGNC:854 and HGNC:855 and HGNC:857 and HGNC:861 and HGNC:863 and HGNC:864) or (HGNC:11647 and HGNC:13527 and HGNC:16832 and HGNC:18265 and HGNC:18266 and HGNC:18303 and HGNC:851 and HGNC:853 and HGNC:855 and HGNC:856 and HGNC:857 and HGNC:861 and HGNC:863) or (HGNC:11647 and HGNC:13527 and HGNC:16832 and HGNC:18265 and HGNC:18266 and HGNC:18303 and HGNC:851 and HGNC:854 and HGNC:855 and HGNC:856 and HGNC:857 and HGNC:861 and HGNC:863) or (HGNC:11647 and HGNC:13527 and HGNC:16832 and HGNC:18266 and HGNC:18303 and HGNC:851 and HGNC:853 and HGNC:855 and HGNC:856 and HGNC:857 and HGNC:861 and HGNC:862 and HGNC:863) or (HGNC:11647 and HGNC:13527 and HGNC:16832 and HGNC:18266 and HGNC:18303 and HGNC:851 and HGNC:853 and HGNC:855 and HGNC:856 and HGNC:857 and HGNC:861 and HGNC:863 and HGNC:864) or (HGNC:11647 and HGNC:13527 and HGNC:16832 and HGNC:18266 and HGNC:18303 and HGNC:851 and HGNC:854 and HGNC:855 and HGNC:856 and HGNC:857 and HGNC:861 and HGNC:862 and HGNC:863) or (HGNC:11647 and HGNC:13527 and HGNC:16832 and HGNC:18266 and HGNC:18303 and HGNC:851 and HGNC:854 and HGNC:855 and HGNC:856 and HGNC:857 and HGNC:861 and HGNC:863 and HGNC:864) or (HGNC:13527 and HGNC:13724 and HGNC:16832 and HGNC:18125 and HGNC:18264 and HGNC:18265 and HGNC:18303 and HGNC:18481 and HGNC:851 and HGNC:853 and HGNC:855 and HGNC:861 and HGNC:863) or (HGNC:13527 and HGNC:13724 and HGNC:16832 and HGNC:18125 and HGNC:18264 and HGNC:18265 and HGNC:18303 and HGNC:18481 and HGNC:851 and HGNC:854 and HGNC:855 and HGNC:861 and HGNC:863) or (HGNC:13527 and HGNC:13724 and HGNC:16832 and HGNC:18125 and HGNC:18264 and HGNC:18265 and HGNC:18303 and HGNC:851 and HGNC:853 and HGNC:855 and HGNC:861 and HGNC:863 and HGNC:865) or (HGNC:13527 and HGNC:13724 and HGNC:16832 and HGNC:18125 and HGNC:18264 and HGNC:18265 and HGNC:18303 and HGNC:851 and HGNC:853 and HGNC:855 and HGNC:861 and HGNC:863 and HGNC:866) or (HGNC:13527 and HGNC:13724 and HGNC:16832 and HGNC:18125 and HGNC:18264 and HGNC:18265 and HGNC:18303 and HGNC:851 and HGNC:854 and HGNC:855 and HGNC:861 and HGNC:863 and HGNC:865) or (HGNC:13527 and HGNC:13724 and HGNC:16832 and HGNC:18125 and HGNC:18264 and HGNC:18265 and HGNC:18303 and HGNC:851 and HGNC:854 and HGNC:855 and HGNC:861 and HGNC:863 and HGNC:866) or (HGNC:13527 and HGNC:13724 and HGNC:16832 and HGNC:18125 and HGNC:18264 and HGNC:18303 and HGNC:18481 and HGNC:851 and HGNC:853 and HGNC:855 and HGNC:861 and HGNC:862 and HGNC:863) or (HGNC:13527 and HGNC:13724 and HGNC:16832 and HGNC:18125 and HGNC:18264 and HGNC:18303 and HGNC:18481 and HGNC:851 and HGNC:853 and HGNC:855 and HGNC:861 and HGNC:863 and HGNC:864) or (HGNC:13527 and HGNC:13724 and HGNC:16832 and HGNC:18125 and HGNC:18264 and HGNC:18303 and HGNC:18481 and HGNC:851 and HGNC:854 and HGNC:855 and HGNC:861 and HGNC:862 and HGNC:863) or (HGNC:13527 and HGNC:13724 and HGNC:16832 and HGNC:18125 and HGNC:18264 and HGNC:18303 and HGNC:18481 and HGNC:851 and HGNC:854 and HGNC:855 and HGNC:861 and HGNC:863 and HGNC:864) or (HGNC:13527 and HGNC:13724 and HGNC:16832 and HGNC:18125 and HGNC:18264 and HGNC:18303 and HGNC:851 and HGNC:853 and HGNC:855 and HGNC:861 and HGNC:862 and HGNC:863 and HGNC:865) or (HGNC:13527 and HGNC:13724 and HGNC:16832 and HGNC:18125 and HGNC:18264 and HGNC:18303 and HGNC:851 and HGNC:853 and HGNC:855 and HGNC:861 and HGNC:862 and HGNC:863 and HGNC:866) or (HGNC:13527 and HGNC:13724 and HGNC:16832 and HGNC:18125 and HGNC:18264 and HGNC:18303 and HGNC:851 and HGNC:853 and HGNC:855 and HGNC:861 and HGNC:863 and HGNC:864 and HGNC:865) or (HGNC:13527 and HGNC:13724 and HGNC:16832 and HGNC:18125 and HGNC:18264 and HGNC:18303 and HGNC:851 and HGNC:853 and HGNC:855 and HGNC:861 and HGNC:863 and HGNC:864 and HGNC:866) or (HGNC:13527 and HGNC:13724 and HGNC:16832 and HGNC:18125 and HGNC:18264 and HGNC:18303 and HGNC:851 and HGNC:854 and HGNC:855 and HGNC:861 and HGNC:862 and HGNC:863 and HGNC:865) or (HGNC:13527 and HGNC:13724 and HGNC:16832 and HGNC:18125 and HGNC:18264 and HGNC:18303 and HGNC:851 and HGNC:854 and HGNC:855 and HGNC:861 and HGNC:862 and HGNC:863 and HGNC:866) or (HGNC:13527 and HGNC:13724 and HGNC:16832 and HGNC:18125 and HGNC:18264 and HGNC:18303 and HGNC:851 and HGNC:854 and HGNC:855 and HGNC:861 and HGNC:863 and HGNC:864 and HGNC:865) or (HGNC:13527 and HGNC:13724 and HGNC:16832 and HGNC:18125 and HGNC:18264 and HGNC:18303 and HGNC:851 and HGNC:854 and HGNC:855 and HGNC:861 and HGNC:863 and HGNC:864 and HGNC:866) or (HGNC:13527 and HGNC:13724 and HGNC:16832 and HGNC:18125 and HGNC:18265 and HGNC:18303 and HGNC:18481 and HGNC:851 and HGNC:853 and HGNC:855 and HGNC:856 and HGNC:861 and HGNC:863) or (HGNC:13527 and HGNC:13724 and HGNC:16832 and HGNC:18125 and HGNC:18265 and HGNC:18303 and HGNC:18481 and HGNC:851 and HGNC:854 and HGNC:855 and HGNC:856 and HGNC:861 and HGNC:863) or (HGNC:13527 and HGNC:13724 and HGNC:16832 and HGNC:18125 and HGNC:18265 and HGNC:18303 and HGNC:851 and HGNC:853 and HGNC:855 and HGNC:856 and HGNC:861 and HGNC:863 and HGNC:865) or (HGNC:13527 and HGNC:13724 and HGNC:16832 and HGNC:18125 and HGNC:18265 and HGNC:18303 and HGNC:851 and HGNC:853 and HGNC:855 and HGNC:856 and HGNC:861 and HGNC:863 and HGNC:866) or (HGNC:13527 and HGNC:13724 and HGNC:16832 and HGNC:18125 and HGNC:18265 and HGNC:18303 and HGNC:851 and HGNC:854 and HGNC:855 and HGNC:856 and HGNC:861 and HGNC:863 and HGNC:865) or (HGNC:13527 and HGNC:13724 and HGNC:16832 and HGNC:18125 and HGNC:18265 and HGNC:18303 and HGNC:851 and HGNC:854 and HGNC:855 and HGNC:856 and HGNC:861 and HGNC:863 and HGNC:866) or (HGNC:13527 and HGNC:13724 and HGNC:16832 and HGNC:18125 and HGNC:18303 and HGNC:18481 and HGNC:851 and HGNC:853 and HGNC:855 and HGNC:856 and HGNC:861 and HGNC:862 and HGNC:863) or (HGNC:13527 and HGNC:13724 and HGNC:16832 and HGNC:18125 and HGNC:18303 and HGNC:18481 and HGNC:851 and HGNC:853 and HGNC:855 and HGNC:856 and HGNC:861 and HGNC:863 and HGNC:864) or (HGNC:13527 and HGNC:13724 and HGNC:16832 and HGNC:18125 and HGNC:18303 and HGNC:18481 and HGNC:851 and HGNC:854 and HGNC:855 and HGNC:856 and HGNC:861 and HGNC:862 and HGNC:863) or (HGNC:13527 and HGNC:13724 and HGNC:16832 and HGNC:18125 and HGNC:18303 and HGNC:18481 and HGNC:851 and HGNC:854 and HGNC:855 and HGNC:856 and HGNC:861 and HGNC:863 and HGNC:864) or (HGNC:13527 and HGNC:13724 and HGNC:16832 and HGNC:18125 and HGNC:18303 and HGNC:851 and HGNC:853 and HGNC:855 and HGNC:856 and HGNC:861 and HGNC:862 and HGNC:863 and HGNC:865) or (HGNC:13527 and HGNC:13724 and HGNC:16832 and HGNC:18125 and HGNC:18303 and HGNC:851 and HGNC:853 and HGNC:855 and HGNC:856 and HGNC:861 and HGNC:862 and HGNC:863 and HGNC:866) or (HGNC:13527 and HGNC:13724 and HGNC:16832 and HGNC:18125 and HGNC:18303 and HGNC:851 and HGNC:853 and HGNC:855 and HGNC:856 and HGNC:861 and HGNC:863 and HGNC:864 and HGNC:865) or (HGNC:13527 and HGNC:13724 and HGNC:16832 and HGNC:18125 and HGNC:18303 and HGNC:851 and HGNC:853 and HGNC:855 and HGNC:856 and HGNC:861 and HGNC:863 and HGNC:864 and HGNC:866) or (HGNC:13527 and HGNC:13724 and HGNC:16832 and HGNC:18125 and HGNC:18303 and HGNC:851 and HGNC:854 and HGNC:855 and HGNC:856 and HGNC:861 and HGNC:862 and HGNC:863 and HGNC:865) or (HGNC:13527 and HGNC:13724 and HGNC:16832 and HGNC:18125 and HGNC:18303 and HGNC:851 and HGNC:854 and HGNC:855 and HGNC:856 and HGNC:861 and HGNC:862 and HGNC:863 and HGNC:866) or (HGNC:13527 and HGNC:13724 and HGNC:16832 and HGNC:18125 and HGNC:18303 and HGNC:851 and HGNC:854 and HGNC:855 and HGNC:856 and HGNC:861 and HGNC:863 and HGNC:864 and HGNC:865) or (HGNC:13527 and HGNC:13724 and HGNC:16832 and HGNC:18125 and HGNC:18303 and HGNC:851 and HGNC:854 and HGNC:855 and HGNC:856 and HGNC:861 and HGNC:863 and HGNC:864 and HGNC:866) or (HGNC:13527 and HGNC:13724 and HGNC:16832 and HGNC:18264 and HGNC:18265 and HGNC:18303 and HGNC:18481 and HGNC:851 and HGNC:853 and HGNC:855 and HGNC:857 and HGNC:861 and HGNC:863) or (HGNC:13527 and HGNC:13724 and HGNC:16832 and HGNC:18264 and HGNC:18265 and HGNC:18303 and HGNC:18481 and HGNC:851 and HGNC:854 and HGNC:855 and HGNC:857 and HGNC:861 and HGNC:863) or (HGNC:13527 and HGNC:13724 and HGNC:16832 and HGNC:18264 and HGNC:18265 and HGNC:18303 and HGNC:851 and HGNC:853 and HGNC:855 and HGNC:857 and HGNC:861 and HGNC:863 and HGNC:865) or (HGNC:13527 and HGNC:13724 and HGNC:16832 and HGNC:18264 and HGNC:18265 and HGNC:18303 and HGNC:851 and HGNC:853 and HGNC:855 and HGNC:857 and HGNC:861 and HGNC:863 and HGNC:866) or (HGNC:13527 and HGNC:13724 and HGNC:16832 and HGNC:18264 and HGNC:18265 and HGNC:18303 and HGNC:851 and HGNC:854 and HGNC:855 and HGNC:857 and HGNC:861 and HGNC:863 and HGNC:865) or (HGNC:13527 and HGNC:13724 and HGNC:16832 and HGNC:18264 and HGNC:18265 and HGNC:18303 and HGNC:851 and HGNC:854 and HGNC:855 and HGNC:857 and HGNC:861 and HGNC:863 and HGNC:866) or (HGNC:13527 and HGNC:13724 and HGNC:16832 and HGNC:18264 and HGNC:18303 and HGNC:18481 and HGNC:851 and HGNC:853 and HGNC:855 and HGNC:857 and HGNC:861 and HGNC:862 and HGNC:863) or (HGNC:13527 and HGNC:13724 and HGNC:16832 and HGNC:18264 and HGNC:18303 and HGNC:18481 and HGNC:851 and HGNC:853 and HGNC:855 and HGNC:857 and HGNC:861 and HGNC:863 and HGNC:864) or (HGNC:13527 and HGNC:13724 and HGNC:16832 and HGNC:18264 and HGNC:18303 and HGNC:18481 and HGNC:851 and HGNC:854 and HGNC:855 and HGNC:857 and HGNC:861 and HGNC:862 and HGNC:863) or (HGNC:13527 and HGNC:13724 and HGNC:16832 and HGNC:18264 and HGNC:18303 and HGNC:18481 and HGNC:851 and HGNC:854 and HGNC:855 and HGNC:857 and HGNC:861 and HGNC:863 and HGNC:864) or (HGNC:13527 and HGNC:13724 and HGNC:16832 and HGNC:18264 and HGNC:18303 and HGNC:851 and HGNC:853 and HGNC:855 and HGNC:857 and HGNC:861 and HGNC:862 and HGNC:863 and HGNC:865) or (HGNC:13527 and HGNC:13724 and HGNC:16832 and HGNC:18264 and HGNC:18303 and HGNC:851 and HGNC:853 and HGNC:855 and HGNC:857 and HGNC:861 and HGNC:862 and HGNC:863 and HGNC:866) or (HGNC:13527 and HGNC:13724 and HGNC:16832 and HGNC:18264 and HGNC:18303 and HGNC:851 and HGNC:853 and HGNC:855 and HGNC:857 and HGNC:861 and HGNC:863 and HGNC:864 and HGNC:865) or (HGNC:13527 and HGNC:13724 and HGNC:16832 and HGNC:18264 and HGNC:18303 and HGNC:851 and HGNC:853 and HGNC:855 and HGNC:857 and HGNC:861 and HGNC:863 and HGNC:864 and HGNC:866) or (HGNC:13527 and HGNC:13724 and HGNC:16832 and HGNC:18264 and HGNC:18303 and HGNC:851 and HGNC:854 and HGNC:855 and HGNC:857 and HGNC:861 and HGNC:862 and HGNC:863 and HGNC:865) or (HGNC:13527 and HGNC:13724 and HGNC:16832 and HGNC:18264 and HGNC:18303 and HGNC:851 and HGNC:854 and HGNC:855 and HGNC:857 and HGNC:861 and HGNC:862 and HGNC:863 and HGNC:866) or (HGNC:13527 and HGNC:13724 and HGNC:16832 and HGNC:18264 and HGNC:18303 and HGNC:851 and HGNC:854 and HGNC:855 and HGNC:857 and HGNC:861 and HGNC:863 and HGNC:864 and HGNC:865) or (HGNC:13527 and HGNC:13724 and HGNC:16832 and HGNC:18264 and HGNC:18303 and HGNC:851 and HGNC:854 and HGNC:855 and HGNC:857 and HGNC:861 and HGNC:863 and HGNC:864 and HGNC:866) or (HGNC:13527 and HGNC:13724 and HGNC:16832 and HGNC:18265 and HGNC:18303 and HGNC:18481 and HGNC:851 and HGNC:853 and HGNC:855 and HGNC:856 and HGNC:857 and HGNC:861 and HGNC:863) or (HGNC:13527 and HGNC:13724 and HGNC:16832 and HGNC:18265 and HGNC:18303 and HGNC:18481 and HGNC:851 and HGNC:854 and HGNC:855 and HGNC:856 and HGNC:857 and HGNC:861 and HGNC:863) or (HGNC:13527 and HGNC:13724 and HGNC:16832 and HGNC:18265 and HGNC:18303 and HGNC:851 and HGNC:853 and HGNC:855 and HGNC:856 and HGNC:857 and HGNC:861 and HGNC:863 and HGNC:865) or (HGNC:13527 and HGNC:13724 and HGNC:16832 and HGNC:18265 and HGNC:18303 and HGNC:851 and HGNC:853 and HGNC:855 and HGNC:856 and HGNC:857 and HGNC:861 and HGNC:863 and HGNC:866) or (HGNC:13527 and HGNC:13724 and HGNC:16832 and HGNC:18265 and HGNC:18303 and HGNC:851 and HGNC:854 and HGNC:855 and HGNC:856 and HGNC:857 and HGNC:861 and HGNC:863 and HGNC:865) or (HGNC:13527 and HGNC:13724 and HGNC:16832 and HGNC:18265 and HGNC:18303 and HGNC:851 and HGNC:854 and HGNC:855 and HGNC:856 and HGNC:857 and HGNC:861 and HGNC:863 and HGNC:866) or (HGNC:13527 and HGNC:13724 and HGNC:16832 and HGNC:18303 and HGNC:18481 and HGNC:851 and HGNC:853 and HGNC:855 and HGNC:856 and HGNC:857 and HGNC:861 and HGNC:862 and HGNC:863) or (HGNC:13527 and HGNC:13724 and HGNC:16832 and HGNC:18303 and HGNC:18481 and HGNC:851 and HGNC:853 and HGNC:855 and HGNC:856 and HGNC:857 and HGNC:861 and HGNC:863 and HGNC:864) or (HGNC:13527 and HGNC:13724 and HGNC:16832 and HGNC:18303 and HGNC:18481 and HGNC:851 and HGNC:854 and HGNC:855 and HGNC:856 and HGNC:857 and HGNC:861 and HGNC:862 and HGNC:863) or (HGNC:13527 and HGNC:13724 and HGNC:16832 and HGNC:18303 and HGNC:18481 and HGNC:851 and HGNC:854 and HGNC:855 and HGNC:856 and HGNC:857 and HGNC:861 and HGNC:863 and HGNC:864) or (HGNC:13527 and HGNC:13724 and HGNC:16832 and HGNC:18303 and HGNC:851 and HGNC:853 and HGNC:855 and HGNC:856 and HGNC:857 and HGNC:861 and HGNC:862 and HGNC:863 and HGNC:865) or (HGNC:13527 and HGNC:13724 and HGNC:16832 and HGNC:18303 and HGNC:851 and HGNC:853 and HGNC:855 and HGNC:856 and HGNC:857 and HGNC:861 and HGNC:862 and HGNC:863 and HGNC:866) or (HGNC:13527 and HGNC:13724 and HGNC:16832 and HGNC:18303 and HGNC:851 and HGNC:853 and HGNC:855 and HGNC:856 and HGNC:857 and HGNC:861 and HGNC:863 and HGNC:864 and HGNC:865) or (HGNC:13527 and HGNC:13724 and HGNC:16832 and HGNC:18303 and HGNC:851 and HGNC:853 and HGNC:855 and HGNC:856 and HGNC:857 and HGNC:861 and HGNC:863 and HGNC:864 and HGNC:866) or (HGNC:13527 and HGNC:13724 and HGNC:16832 and HGNC:18303 and HGNC:851 and HGNC:854 and HGNC:855 and HGNC:856 and HGNC:857 and HGNC:861 and HGNC:862 and HGNC:863 and HGNC:865) or (HGNC:13527 and HGNC:13724 and HGNC:16832 and HGNC:18303 and HGNC:851 and HGNC:854 and HGNC:855 and HGNC:856 and HGNC:857 and HGNC:861 and HGNC:862 and HGNC:863 and HGNC:866) or (HGNC:13527 and HGNC:13724 and HGNC:16832 and HGNC:18303 and HGNC:851 and HGNC:854 and HGNC:855 and HGNC:856 and HGNC:857 and HGNC:861 and HGNC:863 and HGNC:864 and HGNC:865) or (HGNC:13527 and HGNC:13724 and HGNC:16832 and HGNC:18303 and HGNC:851 and HGNC:854 and HGNC:855 and HGNC:856 and HGNC:857 and HGNC:861 and HGNC:863 and HGNC:864 and HGNC:866) or (HGNC:13527 and HGNC:16832 and HGNC:18125 and HGNC:18264 and HGNC:18265 and HGNC:18266 and HGNC:18303 and HGNC:18481 and HGNC:851 and HGNC:853 and HGNC:855 and HGNC:861 and HGNC:863) or (HGNC:13527 and HGNC:16832 and HGNC:18125 and HGNC:18264 and HGNC:18265 and HGNC:18266 and HGNC:18303 and HGNC:18481 and HGNC:851 and HGNC:854 and HGNC:855 and HGNC:861 and HGNC:863) or (HGNC:13527 and HGNC:16832 and HGNC:18125 and HGNC:18264 and HGNC:18265 and HGNC:18266 and HGNC:18303 and HGNC:851 and HGNC:853 and HGNC:855 and HGNC:861 and HGNC:863 and HGNC:865) or (HGNC:13527 and HGNC:16832 and HGNC:18125 and HGNC:18264 and HGNC:18265 and HGNC:18266 and HGNC:18303 and HGNC:851 and HGNC:853 and HGNC:855 and HGNC:861 and HGNC:863 and HGNC:866) or (HGNC:13527 and HGNC:16832 and HGNC:18125 and HGNC:18264 and HGNC:18265 and HGNC:18266 and HGNC:18303 and HGNC:851 and HGNC:854 and HGNC:855 and HGNC:861 and HGNC:863 and HGNC:865) or (HGNC:13527 and HGNC:16832 and HGNC:18125 and HGNC:18264 and HGNC:18265 and HGNC:18266 and HGNC:18303 and HGNC:851 and HGNC:854 and HGNC:855 and HGNC:861 and HGNC:863 and HGNC:866) or (HGNC:13527 and HGNC:16832 and HGNC:18125 and HGNC:18264 and HGNC:18266 and HGNC:18303 and HGNC:18481 and HGNC:851 and HGNC:853 and HGNC:855 and HGNC:861 and HGNC:862 and HGNC:863) or (HGNC:13527 and HGNC:16832 and HGNC:18125 and HGNC:18264 and HGNC:18266 and HGNC:18303 and HGNC:18481 and HGNC:851 and HGNC:853 and HGNC:855 and HGNC:861 and HGNC:863 and HGNC:864) or (HGNC:13527 and HGNC:16832 and HGNC:18125 and HGNC:18264 and HGNC:18266 and HGNC:18303 and HGNC:18481 and HGNC:851 and HGNC:854 and HGNC:855 and HGNC:861 and HGNC:862 and HGNC:863) or (HGNC:13527 and HGNC:16832 and HGNC:18125 and HGNC:18264 and HGNC:18266 and HGNC:18303 and HGNC:18481 and HGNC:851 and HGNC:854 and HGNC:855 and HGNC:861 and HGNC:863 and HGNC:864) or (HGNC:13527 and HGNC:16832 and HGNC:18125 and HGNC:18264 and HGNC:18266 and HGNC:18303 and HGNC:851 and HGNC:853 and HGNC:855 and HGNC:861 and HGNC:862 and HGNC:863 and HGNC:865) or (HGNC:13527 and HGNC:16832 and HGNC:18125 and HGNC:18264 and HGNC:18266 and HGNC:18303 and HGNC:851 and HGNC:853 and HGNC:855 and HGNC:861 and HGNC:862 and HGNC:863 and HGNC:866) or (HGNC:13527 and HGNC:16832 and HGNC:18125 and HGNC:18264 and HGNC:18266 and HGNC:18303 and HGNC:851 and HGNC:853 and HGNC:855 and HGNC:861 and HGNC:863 and HGNC:864 and HGNC:865) or (HGNC:13527 and HGNC:16832 and HGNC:18125 and HGNC:18264 and HGNC:18266 and HGNC:18303 and HGNC:851 and HGNC:853 and HGNC:855 and HGNC:861 and HGNC:863 and HGNC:864 and HGNC:866) or (HGNC:13527 and HGNC:16832 and HGNC:18125 and HGNC:18264 and HGNC:18266 and HGNC:18303 and HGNC:851 and HGNC:854 and HGNC:855 and HGNC:861 and HGNC:862 and HGNC:863 and HGNC:865) or (HGNC:13527 and HGNC:16832 and HGNC:18125 and HGNC:18264 and HGNC:18266 and HGNC:18303 and HGNC:851 and HGNC:854 and HGNC:855 and HGNC:861 and HGNC:862 and HGNC:863 and HGNC:866) or (HGNC:13527 and HGNC:16832 and HGNC:18125 and HGNC:18264 and HGNC:18266 and HGNC:18303 and HGNC:851 and HGNC:854 and HGNC:855 and HGNC:861 and HGNC:863 and HGNC:864 and HGNC:865) or (HGNC:13527 and HGNC:16832 and HGNC:18125 and HGNC:18264 and HGNC:18266 and HGNC:18303 and HGNC:851 and HGNC:854 and HGNC:855 and HGNC:861 and HGNC:863 and HGNC:864 and HGNC:866) or (HGNC:13527 and HGNC:16832 and HGNC:18125 and HGNC:18265 and HGNC:18266 and HGNC:18303 and HGNC:18481 and HGNC:851 and HGNC:853 and HGNC:855 and HGNC:856 and HGNC:861 and HGNC:863) or (HGNC:13527 and HGNC:16832 and HGNC:18125 and HGNC:18265 and HGNC:18266 and HGNC:18303 and HGNC:18481 and HGNC:851 and HGNC:854 and HGNC:855 and HGNC:856 and HGNC:861 and HGNC:863) or (HGNC:13527 and HGNC:16832 and HGNC:18125 and HGNC:18265 and HGNC:18266 and HGNC:18303 and HGNC:851 and HGNC:853 and HGNC:855 and HGNC:856 and HGNC:861 and HGNC:863 and HGNC:865) or (HGNC:13527 and HGNC:16832 and HGNC:18125 and HGNC:18265 and HGNC:18266 and HGNC:18303 and HGNC:851 and HGNC:853 and HGNC:855 and HGNC:856 and HGNC:861 and HGNC:863 and HGNC:866) or (HGNC:13527 and HGNC:16832 and HGNC:18125 and HGNC:18265 and HGNC:18266 and HGNC:18303 and HGNC:851 and HGNC:854 and HGNC:855 and HGNC:856 and HGNC:861 and HGNC:863 and HGNC:865) or (HGNC:13527 and HGNC:16832 and HGNC:18125 and HGNC:18265 and HGNC:18266 and HGNC:18303 and HGNC:851 and HGNC:854 and HGNC:855 and HGNC:856 and HGNC:861 and HGNC:863 and HGNC:866) or (HGNC:13527 and HGNC:16832 and HGNC:18125 and HGNC:18266 and HGNC:18303 and HGNC:18481 and HGNC:851 and HGNC:853 and HGNC:855 and HGNC:856 and HGNC:861 and HGNC:862 and HGNC:863) or (HGNC:13527 and HGNC:16832 and HGNC:18125 and HGNC:18266 and HGNC:18303 and HGNC:18481 and HGNC:851 and HGNC:853 and HGNC:855 and HGNC:856 and HGNC:861 and HGNC:863 and HGNC:864) or (HGNC:13527 and HGNC:16832 and HGNC:18125 and HGNC:18266 and HGNC:18303 and HGNC:18481 and HGNC:851 and HGNC:854 and HGNC:855 and HGNC:856 and HGNC:861 and HGNC:862 and HGNC:863) or (HGNC:13527 and HGNC:16832 and HGNC:18125 and HGNC:18266 and HGNC:18303 and HGNC:18481 and HGNC:851 and HGNC:854 and HGNC:855 and HGNC:856 and HGNC:861 and HGNC:863 and HGNC:864) or (HGNC:13527 and HGNC:16832 and HGNC:18125 and HGNC:18266 and HGNC:18303 and HGNC:851 and HGNC:853 and HGNC:855 and HGNC:856 and HGNC:861 and HGNC:862 and HGNC:863 and HGNC:865) or (HGNC:13527 and HGNC:16832 and HGNC:18125 and HGNC:18266 and HGNC:18303 and HGNC:851 and HGNC:853 and HGNC:855 and HGNC:856 and HGNC:861 and HGNC:862 and HGNC:863 and HGNC:866) or (HGNC:13527 and HGNC:16832 and HGNC:18125 and HGNC:18266 and HGNC:18303 and HGNC:851 and HGNC:853 and HGNC:855 and HGNC:856 and HGNC:861 and HGNC:863 and HGNC:864 and HGNC:865) or (HGNC:13527 and HGNC:16832 and HGNC:18125 and HGNC:18266 and HGNC:18303 and HGNC:851 and HGNC:853 and HGNC:855 and HGNC:856 and HGNC:861 and HGNC:863 and HGNC:864 and HGNC:866) or (HGNC:13527 and HGNC:16832 and HGNC:18125 and HGNC:18266 and HGNC:18303 and HGNC:851 and HGNC:854 and HGNC:855 and HGNC:856 and HGNC:861 and HGNC:862 and HGNC:863 and HGNC:865) or (HGNC:13527 and HGNC:16832 and HGNC:18125 and HGNC:18266 and HGNC:18303 and HGNC:851 and HGNC:854 and HGNC:855 and HGNC:856 and HGNC:861 and HGNC:862 and HGNC:863 and HGNC:866) or (HGNC:13527 and HGNC:16832 and HGNC:18125 and HGNC:18266 and HGNC:18303 and HGNC:851 and HGNC:854 and HGNC:855 and HGNC:856 and HGNC:861 and HGNC:863 and HGNC:864 and HGNC:865) or (HGNC:13527 and HGNC:16832 and HGNC:18125 and HGNC:18266 and HGNC:18303 and HGNC:851 and HGNC:854 and HGNC:855 and HGNC:856 and HGNC:861 and HGNC:863 and HGNC:864 and HGNC:866) or (HGNC:13527 and HGNC:16832 and HGNC:18264 and HGNC:18265 and HGNC:18266 and HGNC:18303 and HGNC:18481 and HGNC:851 and HGNC:853 and HGNC:855 and HGNC:857 and HGNC:861 and HGNC:863) or (HGNC:13527 and HGNC:16832 and HGNC:18264 and HGNC:18265 and HGNC:18266 and HGNC:18303 and HGNC:18481 and HGNC:851 and HGNC:854 and HGNC:855 and HGNC:857 and HGNC:861 and HGNC:863) or (HGNC:13527 and HGNC:16832 and HGNC:18264 and HGNC:18265 and HGNC:18266 and HGNC:18303 and HGNC:851 and HGNC:853 and HGNC:855 and HGNC:857 and HGNC:861 and HGNC:863 and HGNC:865) or (HGNC:13527 and HGNC:16832 and HGNC:18264 and HGNC:18265 and HGNC:18266 and HGNC:18303 and HGNC:851 and HGNC:853 and HGNC:855 and HGNC:857 and HGNC:861 and HGNC:863 and HGNC:866) or (HGNC:13527 and HGNC:16832 and HGNC:18264 and HGNC:18265 and HGNC:18266 and HGNC:18303 and HGNC:851 and HGNC:854 and HGNC:855 and HGNC:857 and HGNC:861 and HGNC:863 and HGNC:865) or (HGNC:13527 and HGNC:16832 and HGNC:18264 and HGNC:18265 and HGNC:18266 and HGNC:18303 and HGNC:851 and HGNC:854 and HGNC:855 and HGNC:857 and HGNC:861 and HGNC:863 and HGNC:866) or (HGNC:13527 and HGNC:16832 and HGNC:18264 and HGNC:18266 and HGNC:18303 and HGNC:18481 and HGNC:851 and HGNC:853 and HGNC:855 and HGNC:857 and HGNC:861 and HGNC:862 and HGNC:863) or (HGNC:13527 and HGNC:16832 and HGNC:18264 and HGNC:18266 and HGNC:18303 and HGNC:18481 and HGNC:851 and HGNC:853 and HGNC:855 and HGNC:857 and HGNC:861 and HGNC:863

Subsystem: Transport, Lysosomal